A KEGG organism pathway
Organism: Methylomonas sp. LL1 (Prokaryotes > Bacteria > other Gammaproteobacteria > Methylomonas)
Projected from a reference pathway through KEGG orthologs, so not all of it need apply to this organism.

Reactions:
* L-Tyrosine <=> 3-(4-Hydroxyphenyl)pyruvate. L-Tyrosine + 2-Oxoglutarate <=> 3-(4-Hydroxyphenyl)pyruvate + L-Glutamate (R00734, EC 2.6.1.1, 2.6.1.9). Catalysed by aspartate aminotransferase: IVG45_07395; histidinol-phosphate aminotransferase: IVG45_06265, IVG45_17765.
* Prephenate => 3-(4-Hydroxyphenyl)pyruvate. Prephenate + NAD+ <=> 3-(4-Hydroxyphenyl)pyruvate + CO2 + NADH + H+ (R01728, EC 1.3.1.12). Catalysed by prephenate dehydrogenase: IVG45_06260.

The pathway described above: Novobiocin biosynthesis - Methylomonas sp. LL1
KEGG pathway mell00401
Class: Metabolism > Biosynthesis of other secondary metabolites
